Limosilactobacillus_ingluviei_MAG_01_testmultiplegenomes (TheMEMOLab/SalmonMicrobialGenomeAtlas_SMGA): One carbon pool by folate
Organism: Limosilactobacillus ingluviei
6 reactions and 3 genes.
The model file names no subsystems; reactions are grouped by the subsystem or pathway that their identifiers have in BiGG, VMH, KEGG or MetaCyc, so a group may be only a fragment of its pathway.

reaction | equation | compartment | EC | gene rule | PMID
5 10 methylenetetrahydrofolate NADP plus oxidoreductase | Nicotinamide adenine dinucleotide phosphate + 5,10-Methylenetetrahydrofolate ⇌ Nicotinamide adenine dinucleotide phosphate - reduced + 5,10-Methenyltetrahydrofolate | cytosol | 1.5.1.5 | Limosilactobacillus_ingluviei_MAG_01__testmultiplegenomes.RAST.CDS.803 | -
5 10 Methenyltetrahydrofolate 5 hydrolase decyclizing | H2O + 5,10-Methenyltetrahydrofolate ⇌ H+ + 10-Formyltetrahydrofolate | cytosol | 3.5.4.9 | Limosilactobacillus_ingluviei_MAG_01__testmultiplegenomes.RAST.CDS.803 | -
R04326 | 2 H+ + 5,6,7,8-Tetrahydrofolate + N2-Formyl-N1-(5-phospho-D-ribosyl)glycinamide ⇌ H2O + 5,10-Methenyltetrahydrofolate + N1-(5-Phospho-D-ribosyl)glycinamide | cytosol | 2.1.2.2 | Limosilactobacillus_ingluviei_MAG_01__testmultiplegenomes.RAST.CDS.978 | -
5 methyltetrahydrofolate NADP plus oxidoreductase | H+ + Nicotinamide adenine dinucleotide phosphate - reduced + 5,10-Methylenetetrahydrofolate → Nicotinamide adenine dinucleotide phosphate + 5-Methyltetrahydrofolate | cytosol | 1.5.1.20 | unknown gene | -
5 Formyltetrahydrofolate cyclo ligase ADP forming | ATP + 5-Formyltetrahydrofolate → ADP + Phosphate + 5,10-Methenyltetrahydrofolate | cytosol | 6.3.3.2 | Limosilactobacillus_ingluviei_MAG_01__testmultiplegenomes.RAST.CDS.636 | -
5 6 7 8 tetrahydrofolate NAD plus oxidoreductase | 2 H+ + 2 Nicotinamide adenine dinucleotide - reduced + Folate → 2 Nicotinamide adenine dinucleotide + 5,6,7,8-Tetrahydrofolate | cytosol | 1.5.1.3 | unknown gene | -